One subsystem of ArabidopsisCoreModel (emilpaulitz/PCM), a genome-scale metabolic model of Arabidopsis thaliana: 99 reactions and 170 genes.
The model file names no subsystems; reactions are grouped by the subsystem or pathway that their identifiers have in BiGG, VMH, KEGG or MetaCyc, so a group may be only a fragment of its pathway.

1. Asp/OAA transporter
   Oxaloacetate [cytosol] + L-Aspartate [chloroplast] ⇌ Oxaloacetate [chloroplast] + L-Aspartate [cytosol]
   Genes: DiT2.2 [AT5G64280]

2. Glu/Asp translocator
   L-Glutamate [cytosol] + L-Aspartate [mitochondrion] ⇌ L-Glutamate [mitochondrion] + L-Aspartate [cytosol]

3. Asp transport
   L-Aspartate [mitochondrion] ⇌ L-Aspartate [cytosol]

4. Dicarboxylate transporter
   Oxaloacetate [cytosol] + Malate [chloroplast] ⇌ Malate [cytosol] + Oxaloacetate [chloroplast]
   Genes: DiT1 [AT5G12860]

5. Mal/Pyr translocator
   Malate [cytosol] + Pyruvate [chloroplast] ⇌ Pyruvate [cytosol] + Malate [chloroplast]

6. Malate transport via diffusion (periplasm to cytosol)
   h_p__91__z__93__ [periplasm] + (S)-Ma [periplasm] ⇌ H+ [chloroplast] + Malate [chloroplast]

7. Pyr/H translocator
   H+ [cytosol] + Pyruvate [cytosol] ⇌ H+ [chloroplast] + Pyruvate [chloroplast]

8. Pyr/Na translocator
   Pyruvate [cytosol] + Sodium [cytosol] ⇌ Pyruvate [chloroplast] + Sodium [chloroplast]
   Genes: BASS2 [AT2G26900]

9. pyruvate transport via diffusion (periplasm to cytosol)
   h_p__91__z__93__ [periplasm] + Pyru [periplasm] ⇌ H+ [chloroplast] + Pyruvate [chloroplast]

10. KG/Mal translocator
   Malate [cytosol] + 2-Oxoglutarate [mitochondrion] ⇌ Malate [mitochondrion] + 2-Oxoglutarate [cytosol]

11. Dicarboxylate transporter
   Oxaloacetate [cytosol] + Malate [mitochondrion] ⇌ Malate [cytosol] + Oxaloacetate [mitochondrion]
   Genes: AT5G19760

12. Dicarboxylate carrier
   Oxaloacetate [cytosol] + Orthophosphate [mitochondrion] ⇌ Orthophosphate [cytosol] + Oxaloacetate [mitochondrion]
   Genes: UCP5 [AT2G22500] or DIC2 [AT4G24570] or DIC3 [AT5G09470]

13. H/Na translocation
   H+ [cytosol] + Sodium [chloroplast] ⇌ H+ [chloroplast] + Sodium [cytosol]
   Genes: NHD1 [AT3G19490]

14. Pi/H translocation
   Orthophosphate [chloroplast] + H+ [cytosol] ⇌ H+ [chloroplast] + Orthophosphate [cytosol]
   Genes: PHT2;1 [AT3G26570] or PHT4;2 [AT2G38060] or ANTR2 [AT4G00370] or PHT4;5 [AT5G20380] or PHT4;3 [AT3G46980]

15. folate transporter
   5,6,7,8-Tetrahydrofolate [cytosol] ⇌ H+ [cytosol] + 5,6,7,8-Tetrahydrofolate [chloroplast]
   Genes: FOLT1 [AT5G66380] or AT2G32040

16. Cit/iCit translocator
   Citrate [mitochondrion] + Isocitrate [cytosol] ⇌ Isocitrate [mitochondrion] + Citrate [cytosol]

17. Pi/H translocation
   Orthophosphate [cytosol] + H+ [mitochondrion] ⇌ H+ [cytosol] + Orthophosphate [mitochondrion]
   Genes: PHT3;1 [AT5G14040] or PHT3;2 [AT3G48850]

18. mitochondrial uncoupling protein (proton translocating)
   H+ [mitochondrion] ⇌ H+ [cytosol]
   Genes: PUMP1 [AT3G54110] or UCP2 [AT5G58970] or AT5G19760

19. nicotinamide adenine dinucleotide carrier
   NAD+ [cytosol] + NADH [peroxisome] ⇌ NADH [cytosol] + NAD+ [peroxisome]
   Genes: PXN [AT2G39970]

20. succinate transport
   Succinate [cytosol] ⇌ Succinate [peroxisome]

21. isocitrate transport
   Isocitrate [cytosol] ⇌ Isocitrate [peroxisome]

22. 2-phosphoglycolate transport via diffusion (cytosol to carboxysome)
   2-Phosphoglycolate [carboxysome] → 2-Phosphoglycolate [chloroplast]

23. 3-phosphoglycerate transport via diffusion (cytosol to carboxysome)
   3-Phospho-D-glycerate [carboxysome] ⇌ (R)-3-phosphoglycerate [chloroplast]

24. Cobalt (Co+2) ABC transporter (periplasm)
   H2O [chloroplast] + Adenosine triphosphate [chloroplast] + Cobalt [periplasm] → H+ [chloroplast] + Adenosine diphosphate [chloroplast] + Orthophosphate [chloroplast] + Cobalt ion [chloroplast]
   Genes: sll0383 and sll0384 and sll0385 and slr1978 and sll1623 and slr0354

25. Cresol transport via diffusion
   4-Cresol [chloroplast] → 4-Cresol [cytosol]

26. Copper (Cu+2) ABC transporter (periplasm), EC 3.6.3.4
   H2O [chloroplast] + Adenosine triphosphate [chloroplast] + Co [periplasm] → H+ [chloroplast] + Adenosine diphosphate [chloroplast] + Orthophosphate [chloroplast] + Copper [chloroplast]
   Genes: sll1920 or slr1950

27. Copper (Cu+2) ABC transporter (periplasm), EC 3.6.3, 3.6.3.4
   H2O [chloroplast] + Adenosine triphosphate [chloroplast] + Copper [chloroplast] → H+ [chloroplast] + Adenosine diphosphate [chloroplast] + Orthophosphate [chloroplast] + Copper [thylakoidMembrane]
   Genes: sll1920

28. L-cysteine sulfurtransferase, EC 2.8.1.7
   L-Cysteine [chloroplast] + Cysteine enzyme [chloroplast] → L-Alanine [chloroplast] + Sulfocysteine enzyme [cytosolicMembrane]
   Genes: sll0704 or slr0077 or slr0387

29. 5-Deoxy-D-ribose transport by diffusion
   5-Deoxy-D-ribose [chloroplast] → 5-Deoxy-D-ribose [cytosol]

30. S-methyl-5-thio-D-ribose 1-phosphate transport via diffusion
   S-Methyl-5-thio-D-ribulose 1-phosphate [chloroplast] → S-Methyl-5-thio-D-ribulose 1-phosphate [cytosol]

31. iron (II) transport via ABC system (periplasm)
   H2O [chloroplast] + GTP [chloroplast] + fe2_p__91__z__93__ [periplasm] → H+ [chloroplast] + Orthophosphate [chloroplast] + GDP [chloroplast] + Fe2+ [chloroplast]
   Genes: slr1392

32. iron (III) transport via ABC system, EC 3.6.3.30
   H2O [chloroplast] + Adenosine triphosphate [chloroplast] + fe3_p__91__z__93__ [periplasm] → H+ [chloroplast] + Adenosine diphosphate [chloroplast] + Orthophosphate [chloroplast] + Fe3+ [chloroplast]
   Genes: (sll0237 and sll0238 and sll0240 and sll1878) or (slr1295 and slr0513 and slr0327 and sll1878)

33. Iron chelate transport via ABC system, EC 3.6.3.34
   H2O [chloroplast] + Adenosine triphosphate [chloroplast] + Iron chelate [cytosol] → H+ [chloroplast] + Adenosine diphosphate [chloroplast] + Orthophosphate [chloroplast] + Iron chelate [chloroplast]
   Genes: slr1316 and slr1317 and slr1318 and slr1319 and sll1202 and slr1491 and slr1492

34. Glucosylglycerol transport via diffusion (extracellular to periplasm)
   2-(beta-D-Glucosyl)-sn-glycerol [cytosol] ⇌ 2-(beta-D-Glucosyl)-sn-glyc [periplasm]

35. Glucosylglycerol ABC transporter (periplasm)
   H2O [chloroplast] + Adenosine triphosphate [chloroplast] + 2-(beta-D-Glucosyl)-sn-glyc [periplasm] → H+ [chloroplast] + Adenosine diphosphate [chloroplast] + Orthophosphate [chloroplast] + 2-(beta-D-Glucosyl)-sn-glycerol [chloroplast]
   Genes: slr0529 and slr0530 and slr0531 and slr0747

36. glycine transport via ABC system
   H2O [chloroplast] + Adenosine triphosphate [chloroplast] + Gly [periplasm] → H+ [chloroplast] + Adenosine diphosphate [chloroplast] + Orthophosphate [chloroplast] + Glycine [chloroplast]
   Genes: slr0559 and sll0146 and slr0949 and slr0467 and slr1881

37. H2O transport via diffusion (thylakoidLumen)
   H2O [chloroplast] ⇌ H2O [thylakoidLumen]
   Genes: slr2057

38. proton transport via diffusion (cytoplasm to carboxysome)
   H+ [chloroplast] ⇌ H+ [carboxysome]

39. Isoprene transport (extracellular to periplasm)
   Isoprene [cytosol] ⇌ Isop [periplasm]

40. Isoprene transport (periplasm)
   Isop [periplasm] ⇌ Isoprene [chloroplast]

41. Potasium transport via diffusion (extracellular to periplasm)
   Potassium cation [cytosol] ⇌ Potassium ca [periplasm]

42. Potasium irreversible symport (periplasm)
   h_p__91__z__93__ [periplasm] + Potassium ca [periplasm] → H+ [chloroplast] + Potassium cation [chloroplast]

43. potassium/sodium symport system (periplasm)
   Sodium ca [periplasm] + Potassium ca [periplasm] → Sodium [chloroplast] + Potassium cation [chloroplast]
   Genes: sll0493 and slr1509

44. Ni (Ni+2) transport via diffusion (extracellular to periplasm)
   Nickel [cytosol] ⇌ Ni [periplasm]

45. Nickle (Ni+2) ABC transporter (periplasm)
   H2O [chloroplast] + Adenosine triphosphate [chloroplast] + Ni [periplasm] → H+ [chloroplast] + Adenosine diphosphate [chloroplast] + Orthophosphate [chloroplast] + Nickel [chloroplast]
   Genes: sll0383 and sll0384 and sll0385 and slr1978 and sll1623 and slr0354

46. oxygen transport via diffusion (cytoplasm to carboxysome)
   O2 [chloroplast] → Oxygen [carboxysome]

47. O2 transport (diffusion), pp
   Ox [periplasm] ⇌ O2 [chloroplast]

48. Oxygen transport via diffusion (thylakoid)
   Oxygen [thylakoidLumen] ⇌ O2 [chloroplast]

49. light energy transfer to thylakoid
   Photon [chloroplast] ⇌ Light [thylakoidMembrane]

50. PQ9 transport via diffusion (cytosolic membrane)
   Plastoquinone-9 [chloroplast] ⇌ Plastoquinone-9 [cytosolicMembrane]

51. amine oxidase (L-Arginine,periplasm), EC 1.4.3.4
   H2O [chloroplast] + L-Arginine [chloroplast] + Plastoquinone-9 [cytosolicMembrane] → H+ [chloroplast] + Ammonia [chloroplast] + 5-Guanidino-2-oxopentanoate [chloroplast] + Plastoquinol-9 [cytosolicMembrane]
   Genes: slr0782

52. cytochrome b6/f complex periplasm, EC 1.10.99.1
   Plastoquinol-9 [cytosolicMembrane] + Oxidized rieske_B6 [cytosolicMembrane] → h_p__91__z__93__ [periplasm] + Reduced rieske_B6 [cytosolicMembrane] + Plastosemiquinone located at the luminal side of the Cytochrome-b6/f complex [cytosolicMembrane]
   Genes: sll1796 and sll1317 and slr0342 and sll1182 and sll1316 and slr1185 and slr0343 and sll0199 and smr0010 and ssl3803 and smr0003 and sml0004 and sll1578 and sll1577 and sll1579 and sll1580 and ssl3093 and slr1878 and sll1471 and slr2051 and slr2067 and slr1986 and ssr3383 and sll0928 and slr0335 and slr1459

53. alpha-ketoglutarate transport via diffusion (periplasm to cytosol)
   h_p__91__z__93__ [periplasm] + 2-Oxogluta [periplasm] ⇌ H+ [chloroplast] + 2-Oxoglutarate [chloroplast]

54. pyruvate transport via diffusion (periplasm to cytosol)
   h_p__91__z__93__ [periplasm] + Cit [periplasm] ⇌ H+ [chloroplast] + Citrate [chloroplast]

55. D-fructose transport in via proton symport (periplasm)
   h_p__91__z__93__ [periplasm] + D-Fruc [periplasm] → H+ [chloroplast] + D-Fructose [chloroplast]
   Genes: sll0771

56. fumarate transport via diffusion (periplasm to cytosol)
   h_p__91__z__93__ [periplasm] + Fuma [periplasm] ⇌ H+ [chloroplast] + Fumarate [chloroplast]

57. TRAP system glutamate simport (periplasm)
   h_p__91__z__93__ [periplasm] + L-Gluta [periplasm] → H+ [chloroplast] + L-Glutamate [chloroplast]

58. spermidine transport in via proton symport
   h_p__91__z__93__ [periplasm] + Spermi [periplasm] → H+ [chloroplast] + Spermidine [chloroplast]

59. succinate transport via diffusion (periplasm to cytosol)
   h_p__91__z__93__ [periplasm] + Succi [periplasm] ⇌ H+ [chloroplast] + Succinate [chloroplast]

60. succinate dehydrogenase (periplasm), EC 1.3.99.1
   Plastoquinone-9 [cytosolicMembrane] + Succinate [chloroplast] → Fumarate [chloroplast] + Plastoquinol-9 [cytosolicMembrane]
   Genes: sll0823 and sll1625 and slr1233

61. cytochrome b6/f complex periplasm, EC 1.10.99.1
   Plastosemiquinone located at the luminal side of the Cytochrome-b6/f complex [cytosolicMembrane] + Heme B located in the Cytochrome-b6/f complex, triply protonated [cytosolicMembrane] → h_p__91__z__93__ [periplasm] + Heme B located in the Cytochrome-b6/f complex, twice protonated [cytosolicMembrane] + Plastosemiquinone located at the stromal side of the Cytochrome-b6/f complex [cytosolicMembrane]
   Genes: sll1796 and sll1317 and slr0342 and sll1182 and sll1316 and slr1185 and slr0343 and sll0199 and smr0010 and ssl3803 and smr0003 and sml0004 and sll1578 and sll1577 and sll1579 and sll1580 and ssl3093 and slr1878 and sll1471 and slr2051 and slr2067 and slr1986 and ssr3383 and sll0928 and slr0335 and slr1459

62. cytochrome b6/f complex periplasm, EC 1.10.99.1
   H+ [chloroplast] + Heme B located in the Cytochrome-b6/f complex, twice protonated [cytosolicMembrane] + Plastosemiquinone located at the stromal side of the Cytochrome-b6/f complex [cytosolicMembrane] → Heme B located in the Cytochrome-b6/f complex, triply protonated [cytosolicMembrane] + Plastosemiquinone located at the stromal side of the Cytochrome-b6/f complex [cytosolicMembrane]
   Genes: sll1796 and sll1317 and slr0342 and sll1182 and sll1316 and slr1185 and slr0343 and sll0199 and smr0010 and ssl3803 and smr0003 and sml0004 and sll1578 and sll1577 and sll1579 and sll1580 and ssl3093 and slr1878 and sll1471 and slr2051 and slr2067 and slr1986 and ssr3383 and sll0928 and slr0335 and slr1459

63. cytochrome b6/f complex periplasm, EC 1.10.99.1
   H+ [chloroplast] + Heme B located in the Cytochrome-b6/f complex, twice protonated [cytosolicMembrane] + Plastosemiquinone located at the stromal side of the Cytochrome-b6/f complex [cytosolicMembrane] → Plastoquinol-9 [cytosolicMembrane] + Heme B located in the Cytochrome-b6/f complex, triply protonated [cytosolicMembrane]
   Genes: sll1796 and sll1317 and slr0342 and sll1182 and sll1316 and slr1185 and slr0343 and sll0199 and smr0010 and ssl3803 and smr0003 and sml0004 and sll1578 and sll1577 and sll1579 and sll1580 and ssl3093 and slr1878 and sll1471 and slr2051 and slr2067 and slr1986 and ssr3383 and sll0928 and slr0335 and slr1459

64. cytochrome b6/f complex periplasm, EC 1.10.99.1
   Ferricytochrom [periplasm] + Reduced rieske_B6 [cytosolicMembrane] → Ferrocytochrom [periplasm] + Oxidized rieske_B6 [cytosolicMembrane]
   Genes: sll1796 and sll1317 and slr0342 and sll1182 and sll1316 and slr1185 and slr0343 and sll0199 and smr0010 and ssl3803 and smr0003 and sml0004 and sll1578 and sll1577 and sll1579 and sll1580 and ssl3093 and slr1878 and sll1471 and slr2051 and slr2067 and slr1986 and ssr3383 and sll0928 and slr0335 and slr1459

65. cytochrome b6/f complex periplasm, EC 1.10.99.1
   Reduced rieske_B6 [cytosolicMembrane] + Oxidized plastocy [periplasm] → Oxidized rieske_B6 [cytosolicMembrane] + Reduced plastocy [periplasm]
   Genes: sll1796 and sll1317 and slr0342 and sll1182 and sll1316 and slr1185 and slr0343 and sll0199 and smr0010 and ssl3803 and smr0003 and sml0004 and sll1578 and sll1577 and sll1579 and sll1580 and ssl3093 and slr1878 and sll1471 and slr2051 and slr2067 and slr1986 and ssr3383 and sll0928 and slr0335 and slr1459

66. glycerol-3-phosphate dehydrogenase (periplasm;PQ), EC 1.1.5.3
   Plastoquinone-9 [cytosolicMembrane] + sn-Glycerol 3-phosphate [chloroplast] → Dihydroxyacetone phosphate [chloroplast] + Plastoquinol-9 [cytosolicMembrane]
   Genes: sll1085

67. Active co2 transporter facilitator (periplasm), EC 1.6.5.3
   H2O [chloroplast] + 4 H+ [chloroplast] + NADPH [chloroplast] + Plastoquinone-9 [cytosolicMembrane] + co2_p__91__z__93__ [periplasm] → NADP+ [chloroplast] + HCO3 [chloroplast] + 4 h_p__91__z__93__ [periplasm] + Plastoquinol-9 [cytosolicMembrane]
   Genes: sll8031 and sll1735 and sll1220 and sll1221 and sll1223 and slr1281 and sll1732 and sll0520 and sll0027 and ssr1386 and slr0844 and sll0223 and sll1733 and sll1734 and sll0522 and sll0519 and slr1291 and slr0331 and sll0521 and sll0026 and slr1279 and slr0261 and slr1280 and slr1623 and sll1262 and slr2007 and slr2009 and ssl0352 and slr1302

68. HCO3 transport via diffusion (cytosol to carboxysome)
   HCO3 [chloroplast] → HCO3 [carboxysome]

69. NADH dehydrogenase 2 (plastoquinone-9) (periplasm), EC 1.6.99.3
   H+ [chloroplast] + NADH [chloroplast] + Plastoquinone-9 [cytosolicMembrane] → NAD+ [chloroplast] + Plastoquinol-9 [cytosolicMembrane]
   Genes: sll1484 or slr0851 or slr1743

70. Proline dehydrogenase (cytosol;plastoquinone-9), EC 1.5.5.2
   L-Proline [chloroplast] + Plastoquinone-9 [cytosolicMembrane] → H+ [chloroplast] + 1-Pyrroline-5-carboxylate [chloroplast] + Plastoquinol-9 [cytosolicMembrane]
   Genes: sll1561

71. PQ9 transport via diffusion (thylakoid)
   Plastoquinone-9 [chloroplast] ⇌ Plastoquinone-9 [thylakoidMembrane]

72. amine oxidase (L-Arginine,thylakoid), EC 1.4.3.4
   H2O [chloroplast] + L-Arginine [chloroplast] + Plastoquinone-9 [thylakoidMembrane] → H+ [chloroplast] + Ammonia [chloroplast] + 5-Guanidino-2-oxopentanoate [chloroplast] + Plastoquinol-9 [thylakoidMembrane]
   Genes: slr0782

73. cytochrome b6/f complex, EC 1.10.99.1
   Plastoquinol-9 [thylakoidMembrane] + Oxidized rieske_B6 [thylakoidMembrane] → H+ [thylakoidLumen] + Reduced rieske_B6 [thylakoidMembrane] + Plastosemiquinone located at the luminal side of the Cytochrome-b6/f complex [thylakoidMembrane]
   Genes: sll1796 and sll1317 and slr0342 and sll1182 and sll1316 and slr1185 and slr0343 and sll0199 and smr0010 and ssl3803 and smr0003 and sml0004 and sll1578 and sll1577 and sll1579 and sll1580 and ssl3093 and slr1878 and sll1471 and slr2051 and slr2067 and slr1986 and ssr3383 and sll0928 and slr0335 and slr1459

74. cytochrome b6/f complex, EC 1.10.99.1
   Plastosemiquinone located at the luminal side of the Cytochrome-b6/f complex [thylakoidMembrane] + Heme B located in the Cytochrome-b6/f complex, triply protonated [thylakoidMembrane] → H+ [thylakoidLumen] + Heme B located in the Cytochrome-b6/f complex, twice protonated [thylakoidMembrane] + Plastosemiquinone located at the stromal side of the Cytochrome-b6/f complex [thylakoidMembrane]
   Genes: sll1796 and sll1317 and slr0342 and sll1182 and sll1316 and slr1185 and slr0343 and sll0199 and smr0010 and ssl3803 and smr0003 and sml0004 and sll1578 and sll1577 and sll1579 and sll1580 and ssl3093 and slr1878 and sll1471 and slr2051 and slr2067 and slr1986 and ssr3383 and sll0928 and slr0335 and slr1459

75. cytochrome b6/f complex, EC 1.10.99.1
   H+ [chloroplast] + Heme B located in the Cytochrome-b6/f complex, twice protonated [thylakoidMembrane] + Plastosemiquinone located at the stromal side of the Cytochrome-b6/f complex [thylakoidMembrane] → Heme B located in the Cytochrome-b6/f complex, triply protonated [thylakoidMembrane] + Plastosemiquinone located at the stromal side of the Cytochrome-b6/f complex [thylakoidMembrane]
   Genes: sll1796 and sll1317 and slr0342 and sll1182 and sll1316 and slr1185 and slr0343 and sll0199 and smr0010 and ssl3803 and smr0003 and sml0004 and sll1578 and sll1577 and sll1579 and sll1580 and ssl3093 and slr1878 and sll1471 and slr2051 and slr2067 and slr1986 and ssr3383 and sll0928 and slr0335 and slr1459

76. cytochrome b6/f complex, EC 1.10.99.1
   H+ [chloroplast] + Heme B located in the Cytochrome-b6/f complex, twice protonated [thylakoidMembrane] + Plastosemiquinone located at the stromal side of the Cytochrome-b6/f complex [thylakoidMembrane] → Plastoquinol-9 [thylakoidMembrane] + Heme B located in the Cytochrome-b6/f complex, triply protonated [thylakoidMembrane]
   Genes: sll1796 and sll1317 and slr0342 and sll1182 and sll1316 and slr1185 and slr0343 and sll0199 and smr0010 and ssl3803 and smr0003 and sml0004 and sll1578 and sll1577 and sll1579 and sll1580 and ssl3093 and slr1878 and sll1471 and slr2051 and slr2067 and slr1986 and ssr3383 and sll0928 and slr0335 and slr1459

77. cytochrome b6/f complex, EC 1.10.99.1
   Ferricytochrome c [thylakoidLumen] + Reduced rieske_B6 [thylakoidMembrane] → Ferrocytochrome c [thylakoidLumen] + Oxidized rieske_B6 [thylakoidMembrane]
   Genes: sll1796 and sll1317 and slr0342 and sll1182 and sll1316 and slr1185 and slr0343 and sll0199 and smr0010 and ssl3803 and smr0003 and sml0004 and sll1578 and sll1577 and sll1579 and sll1580 and ssl3093 and slr1878 and sll1471 and slr2051 and slr2067 and slr1986 and ssr3383 and sll0928 and slr0335 and slr1459

78. nitric oxide reductase, EC 1.7.2.5
   2 H+ [chloroplast] + 2 Ferrocytochrome c [thylakoidLumen] + 2 Nitric oxide [chloroplast] ⇌ H2O [chloroplast] + 2 Ferricytochrome c [thylakoidLumen] + Nitrous oxide [chloroplast]
   Genes: sll0450

79. photosystem I (plastocyanin)
   Ferrocytochrome c [thylakoidLumen] + Positive charged reaction centre of the Photosystem I [thylakoidMembrane] → Ferricytochrome c [thylakoidLumen] + Uncharged reaction centre of the Photosystem I [thylakoidMembrane]
   Genes: sll0226 and (sll0629 or ssr0390) and sll0634 and sll0819 and slr0171 and slr0737 and slr0823 and slr1655 and slr1834 and slr1835 and sml0008 and smr0004 and smr0005 and ssl0563 and ssr2831 and ssr2016

80. photosystem I
   Oxidized ferredoxin [chloroplast] + Photons with 700nm wavelength [thylakoidMembrane] + Uncharged reaction centre of the Photosystem I [thylakoidMembrane] → Reduced ferredoxin [chloroplast] + Positive charged reaction centre of the Photosystem I [thylakoidMembrane]
   Genes: sll0226 and (sll0629 or ssr0390) and sll0634 and sll0819 and slr0171 and slr0737 and slr0823 and slr1655 and slr1834 and slr1835 and sml0008 and smr0004 and smr0005 and ssl0563 and ssr2831 and ssr2016

81. cytochrome b6/f complex, EC 1.18.1.2
   Reduced ferredoxin [chloroplast] + Heme X located in the Cytochrome-b6/f complex, protonated [thylakoidMembrane] → Oxidized ferredoxin [chloroplast] + Heme X located in the Cytochrome-b6/f complex, [thylakoidMembrane]
   Genes: sll1796 and sll1317 and slr0342 and sll1182 and sll1316 and slr1185 and slr0343 and sll0199 and smr0010 and ssl3803 and smr0003 and sml0004 and sll1578 and sll1577 and sll1579 and sll1580 and ssl3093 and slr1878 and sll1471 and slr2051 and slr2067 and slr1986 and ssr3383 and sll0928 and slr0335 and slr1459

82. cytochrome b6/f complex, EC 1.18.1.2
   2 H+ [chloroplast] + Plastoquinone-9 [thylakoidMembrane] + Reduced ferredoxin [chloroplast] + Heme X located in the Cytochrome-b6/f complex, [thylakoidMembrane] → Plastoquinol-9 [thylakoidMembrane] + Oxidized ferredoxin [chloroplast] + Heme X located in the Cytochrome-b6/f complex, protonated [thylakoidMembrane]
   Genes: sll1796 and sll1317 and slr0342 and sll1182 and sll1316 and slr1185 and slr0343 and sll0199 and smr0010 and ssl3803 and smr0003 and sml0004 and sll1578 and sll1577 and sll1579 and sll1580 and ssl3093 and slr1878 and sll1471 and slr2051 and slr2067 and slr1986 and ssr3383 and sll0928 and slr0335 and slr1459

83. photosystem I (plastocyanin)
   Reduced plastocyanin [thylakoidLumen] + Positive charged reaction centre of the Photosystem I [thylakoidMembrane] → Oxidized plastocyanin [thylakoidLumen] + Uncharged reaction centre of the Photosystem I [thylakoidMembrane]
   Genes: sll0226 and (sll0629 or ssr0390) and sll0634 and sll0819 and slr0171 and slr0737 and slr0823 and slr1655 and slr1834 and slr1835 and sml0008 and smr0004 and smr0005 and ssl0563 and ssr2831 and ssr2016

84. superoxide at PSI
   Oxygen [thylakoidLumen] + Photons with 700nm wavelength [thylakoidMembrane] + Uncharged reaction centre of the Photosystem I [thylakoidMembrane] → Positive charged reaction centre of the Photosystem I [thylakoidMembrane] + O2. [chloroplast]
   Genes: sll0226 and (sll0629 or ssr0390) and sll0634 and sll0819 and slr0171 and slr0737 and slr0823 and slr1655 and slr1834 and slr1835 and sml0008 and smr0004 and smr0005 and ssl0563 and ssr2831

85. cytochrome b6/f complex, EC 1.10.99.1
   Reduced rieske_B6 [thylakoidMembrane] + Oxidized plastocyanin [thylakoidLumen] → Oxidized rieske_B6 [thylakoidMembrane] + Reduced plastocyanin [thylakoidLumen]
   Genes: sll1796 and sll1317 and slr0342 and sll1182 and sll1316 and slr1185 and slr0343 and sll0199 and smr0010 and ssl3803 and smr0003 and sml0004 and sll1578 and sll1577 and sll1579 and sll1580 and ssl3093 and slr1878 and sll1471 and slr2051 and slr2067 and slr1986 and ssr3383 and sll0928 and slr0335 and slr1459

86. glycerol-3-phosphate dehydrogenase (thylakoid;PQ), EC 1.1.5.3
   Plastoquinone-9 [thylakoidMembrane] + sn-Glycerol 3-phosphate [chloroplast] → Dihydroxyacetone phosphate [chloroplast] + Plastoquinol-9 [thylakoidMembrane]
   Genes: sll1085

87. Active co2 transporter facilitator (thylakoid), EC 1.6.5.3
   H2O [chloroplast] + 4 H+ [chloroplast] + NADPH [chloroplast] + Plastoquinone-9 [thylakoidMembrane] + co2_p__91__z__93__ [periplasm] → NADP+ [chloroplast] + HCO3 [chloroplast] + Plastoquinol-9 [thylakoidMembrane] + 4 H+ [thylakoidLumen]
   Genes: sll8031 and sll1735 and sll1220 and sll1221 and sll1223 and slr1281 and sll1732 and sll0520 and sll0027 and ssr1386 and slr0844 and sll0223 and sll1733 and sll1734 and sll0522 and sll0519 and slr1291 and slr0331 and sll0521 and sll0026 and slr1279 and slr0261 and slr1280 and slr1623 and sll1262 and slr2007 and slr2009 and ssl0352 and slr1302

88. Proline dehydrogenase (thylakoid;plastoquinone-9), EC 1.5.5.2
   L-Proline [chloroplast] + Plastoquinone-9 [thylakoidMembrane] → H+ [chloroplast] + 1-Pyrroline-5-carboxylate [chloroplast] + Plastoquinol-9 [thylakoidMembrane]
   Genes: sll1561

89. photosystem II (PQn)
   H+ [chloroplast] + Plastoquinone-9 [thylakoidMembrane] + Internal bound semiquinone radical of the Photosystem II [thylakoidMembrane] → Internal bound plastoquinone of the Photosystem II [thylakoidMembrane] + Semiplastoquinone radical loosely bound to the Photosystem II [thylakoidMembrane]
   Genes: sll0258 and sll0427 and sll0849 and sll0851 and sll1194 and sll1398 and sll1418 and sll1867 and slr0906 and slr0927 and slr1181 and slr1311 and slr1645 and slr1739 and slr2034 and sml0001 and sml0002 and sml0003 and sml0005 and sml0007 and smr0001 and smr0006 and smr0007 and smr0008 and smr0009 and ssl2598 and ssr3451 and sll0217 and sll0219

90. photosystem II (PQH2)
   H+ [chloroplast] + Internal bound semiquinone radical of the Photosystem II [thylakoidMembrane] + Semiplastoquinone radical loosely bound to the Photosystem II [thylakoidMembrane] → Plastoquinol-9 [thylakoidMembrane] + Internal bound plastoquinone of the Photosystem II [thylakoidMembrane]
   Genes: sll0258 and sll0427 and sll0849 and sll0851 and sll1194 and sll1398 and sll1418 and sll1867 and slr0906 and slr0927 and slr1181 and slr1311 and slr1645 and slr1739 and slr2034 and sml0001 and sml0002 and sml0003 and sml0005 and sml0007 and smr0001 and smr0006 and smr0007 and smr0008 and smr0009 and ssl2598 and ssr3451 and sll0217 and sll0219

91. ribulose 1,5-bisphosphate transport via diffusion (cytosol to carboxysome)
   D-Ribulose 1,5-bisphosphate [chloroplast] ⇌ D-Ribulose 1,5-bisphosphate [carboxysome]

92. L-serine transport via ABC system (periplasm)
   H2O [chloroplast] + Adenosine triphosphate [chloroplast] + L-Se [periplasm] → H+ [chloroplast] + Adenosine diphosphate [chloroplast] + Orthophosphate [chloroplast] + L-Serine [chloroplast]
   Genes: slr0559 and sll0146 and slr0949 and slr0467 and slr1881

93. super oxide generation at PSII
   Oxygen [thylakoidLumen] + Internal bound semiquinone radical of the Photosystem II [thylakoidMembrane] → Internal bound plastoquinone of the Photosystem II [thylakoidMembrane] + O2. [chloroplast]
   Genes: sll0258 and sll0427 and sll0849 and sll0851 and sll1194 and sll1398 and sll1418 and sll1867 and slr0906 and slr0927 and slr1181 and slr1311 and slr1645 and slr1739 and slr2034 and sml0001 and sml0002 and sml0003 and sml0005 and sml0007 and smr0001 and smr0006 and smr0007 and smr0008 and smr0009 and ssl2598 and ssr3451 and sll0217 and sll0219

94. sucrose ABC transporter (periplasm)
   H2O [chloroplast] + Adenosine triphosphate [chloroplast] + Suc [periplasm] → H+ [chloroplast] + Adenosine diphosphate [chloroplast] + Orthophosphate [chloroplast] + Sucrose [chloroplast]
   Genes: slr0529 and slr0530 and slr0531 and slr0747

95. oxygen evolving complex (step 1)
   Positive charged reaction centre of the Photosystem II [thylakoidMembrane] + Starting state of a cluster of probably four manganese atoms [thylakoidMembrane] → H+ [thylakoidLumen] + Neutral reaction centre of the Photosystem II [thylakoidMembrane] + First oxidation state of the cluster of manganese atoms in the Photosystem II [thylakoidMembrane]
   Genes: sll0258 and sll0427 and sll0849 and sll0851 and sll1194 and sll1398 and sll1418 and sll1867 and slr0906 and slr0927 and slr1181 and slr1311 and slr1645 and slr1739 and slr2034 and sml0001 and sml0002 and sml0003 and sml0005 and sml0007 and smr0001 and smr0006 and smr0007 and smr0008 and smr0009 and ssl2598 and ssr3451 and sll0217 and sll0219

96. oxygen evolving complex (step 2)
   Positive charged reaction centre of the Photosystem II [thylakoidMembrane] + First oxidation state of the cluster of manganese atoms in the Photosystem II [thylakoidMembrane] → H+ [thylakoidLumen] + Neutral reaction centre of the Photosystem II [thylakoidMembrane] + Second oxidation state of the cluster of manganese atoms in the Photosystem II [thylakoidMembrane]
   Genes: sll0258 and sll0427 and sll0849 and sll0851 and sll1194 and sll1398 and sll1418 and sll1867 and slr0906 and slr0927 and slr1181 and slr1311 and slr1645 and slr1739 and slr2034 and sml0001 and sml0002 and sml0003 and sml0005 and sml0007 and smr0001 and smr0006 and smr0007 and smr0008 and smr0009 and ssl2598 and ssr3451 and sll0217 and sll0219

97. oxygen evolving complex (step 3)
   Positive charged reaction centre of the Photosystem II [thylakoidMembrane] + Second oxidation state of the cluster of manganese atoms in the Photosystem II [thylakoidMembrane] → H+ [thylakoidLumen] + Neutral reaction centre of the Photosystem II [thylakoidMembrane] + Third oxidation state of the cluster of manganese atoms in the Photosystem II [thylakoidMembrane]
   Genes: sll0258 and sll0427 and sll0849 and sll0851 and sll1194 and sll1398 and sll1418 and sll1867 and slr0906 and slr0927 and slr1181 and slr1311 and slr1645 and slr1739 and slr2034 and sml0001 and sml0002 and sml0003 and sml0005 and sml0007 and smr0001 and smr0006 and smr0007 and smr0008 and smr0009 and ssl2598 and ssr3451 and sll0217 and sll0219

98. oxygen evolving complex (step 4)
   Positive charged reaction centre of the Photosystem II [thylakoidMembrane] + Third oxidation state of the cluster of manganese atoms in the Photosystem II [thylakoidMembrane] → H+ [thylakoidLumen] + Neutral reaction centre of the Photosystem II [thylakoidMembrane] + Fourth oxidation state of the cluster of manganese atoms in the Photosystem II [thylakoidMembrane]
   Genes: sll0258 and sll0427 and sll0849 and sll0851 and sll1194 and sll1398 and sll1418 and sll1867 and slr0906 and slr0927 and slr1181 and slr1311 and slr1645 and slr1739 and slr2034 and sml0001 and sml0002 and sml0003 and sml0005 and sml0007 and smr0001 and smr0006 and smr0007 and smr0008 and smr0009 and ssl2598 and ssr3451 and sll0217 and sll0219

99. oxygen evolving complex (step 5)
   2 H2O [thylakoidLumen] + Fourth oxidation state of the cluster of manganese atoms in the Photosystem II [thylakoidMembrane] → Oxygen [thylakoidLumen] + Starting state of a cluster of probably four manganese atoms [thylakoidMembrane]
   Genes: sll0258 and sll0427 and sll0849 and sll0851 and sll1194 and sll1398 and sll1418 and sll1867 and slr0906 and slr0927 and slr1181 and slr1311 and slr1645 and slr1739 and slr2034 and sml0001 and sml0002 and sml0003 and sml0005 and sml0007 and smr0001 and smr0006 and smr0007 and smr0008 and smr0009 and ssl2598 and ssr3451 and sll0217 and sll0219

Genes: DiT2.2, DiT1, NHD1, PHT2;1, PHT4;2, ANTR2, PHT4;5, PHT4;3, BASS2, FOLT1, AT2G32040, UCP5, DIC2, DIC3, PHT3;1, PHT3;2, AT5G19760, PUMP1, UCP2, PXN, slr0782, sll1796, sll1317, slr0342, sll1182, sll1316, slr1185, slr0343, sll0199, smr0010, ssl3803, smr0003, sml0004, sll1578, sll1577, sll1579, sll1580, ssl3093, slr1878, sll1471, slr2051, slr2067, slr1986, ssr3383, sll0928, slr0335, slr1459, sll0383, sll0384, sll0385, slr1978, sll1623, slr0354, sll1920, slr1950, sll0704, slr0077, slr0387, slr1392, sll0237, sll0238, sll0240, sll1878, slr1295, slr0513, slr0327, slr1316, slr1317, slr1318, slr1319, sll1202, slr1491, slr1492, sll0771, sll1085, slr0529, slr0530, slr0531, slr0747, slr0559, sll0146, slr0949, slr0467, slr1881, slr2057, sll0493, slr1509, sll8031, sll1735, sll1220, sll1221, sll1223, slr1281, sll1732, sll0520, sll0027, ssr1386, slr0844, sll0223, sll1733, sll1734, sll0522, sll0519, slr1291, slr0331, sll0521, sll0026, slr1279, slr0261, slr1280, slr1623, sll1262, slr2007, slr2009, ssl0352, slr1302, sll1484, slr0851, slr1743, sll0450, sll0258, sll0427, sll0849, sll0851, sll1194, sll1398, sll1418, sll1867, slr0906, slr0927, slr1181, slr1311, slr1645, slr1739, slr2034, sml0001, sml0002, sml0003, sml0005, sml0007, smr0001, smr0006, smr0007, smr0008, smr0009, ssl2598, ssr3451, sll0217, sll0219, sll1561, sll0226, sll0629, ssr0390, sll0634, sll0819, slr0171, slr0737, slr0823, slr1655, slr1834, slr1835, sml0008, smr0004, smr0005, ssl0563, ssr2831, ssr2016, sll0823, sll1625, slr1233

Subsystem: Transport